Pathway: Protein export - Leptospirillum ferriphilum YSK
KEGG pathway lfp03060
Organism: Leptospirillum ferriphilum YSK (Prokaryotes > Bacteria > Nitrospirota > Leptospirillum)
Projected from a reference pathway through KEGG orthologs, so not all of it need apply to this organism.
Class: Genetic Information Processing > Folding, sorting and degradation

[Genes]
  Y981_07875: preprotein translocase subunit SecY [K03076]
  Y981_08025: preprotein translocase subunit SecE [K03073]
  Y981_00460: preprotein translocase subunit SecG [K03075]
  Y981_05660: preprotein translocase subunit SecD [K03072]
  Y981_05665: preprotein translocase subunit SecF [K03074]
  Y981_05655: preprotein translocase subunit YajC [K03210]
  Y981_12850: membrane protein [K03217]
  Y981_04075: preprotein translocase subunit SecA [K03070; EC 7.4.2.8]
  Y981_05025: signal recognition particle [K03106; EC 3.6.5.4]
  Y981_04750: cell division protein FtsY [K03110]
  Y981_09210: preprotein translocase subunit TatA [K03116]
  Y981_11005: hypothetical protein [K03117]
  Y981_11000: preprotein translocase subunit TatA [K03118]
  Y981_09335: signal peptidase I [K03100; EC 3.4.21.89]
  Y981_12715: signal peptidase II [K03101; EC 3.4.23.36]
